Squalene and cholesterol synthesis in Bacillus cereus LCT BC244
Subsystem of AGORA2 Bacillus cereus LCT BC244, a genome-scale metabolic model of Bacillus cereus LCT BC244, version 2.01. It holds 3 reactions and 6 genes.

reaction | equation | compartment | EC | gene rule | PMID
DPMVDc: Diphosphomevalonate Decarboxylase, Cytosol | (R)-5-Diphosphomevalonate + ATP -> ADP + Carbon dioxide + Isopentenyl diphosphate + hydrogenphosphate | cytosol | - | WP_000252614.1 | -
IPDDI: Isopentenyl-Diphosphate D-Isomerase | Isopentenyl diphosphate <-> Dimethylallyl diphosphate | cytosol | 5.3.3.2 | UWI_RS0116700 | -
FDPDPL: (2E,6E)-farnesyl-diphosphate diphosphate-lyase(alpha-farnesene-forming) | Farnesyl diphosphate <-> alpha-Farnesene + Diphosphate | cytosol | - | WP_001269407.1 or UWI_RS0110095 or WP_001269362.1 or UWI_RS0116610 | -